CL_bin_27_pep (JianfengLiu1/Biohydrogen_GEMs_iMeta): Cysteine Metabolism
Organism: an organism or community that the file does not name
4 reactions and 6 genes.
The model file names no subsystems; reactions are grouped by the subsystem or pathway that their identifiers have in BiGG, VMH, KEGG or MetaCyc, so a group may be only a fragment of its pathway.

- 3-Sulfino-L-alanine + 2-Oxoglutarate + H+ ⇌ 3-Sulfinopyruvate + L-Glutamate in the cytosol. 3-sulfino-alanine transaminase (irreversible) (EC 2.6.1.1), encoded by CL_bin_27_GM000547. MetaNetX MNXR94980.
- Cys Gly + H2O → L-Cysteine + Glycine in the cytosol. Alanyl aminopeptidase (cys-gly) (EC 3.4.11.1, 3.4.11.2, 3.4.11.23, 3.4.13.-, 3.4.13.18), encoded by CL_bin_27_GM000822 or CL_bin_27_GM000869 or CL_bin_27_GM001062. Rhea 28783, 28784; KEGG R00899; MetaNetX MNXR95828.
- L-Cysteine + H2O → Hydrogen sulfide + Ammonium + Pyruvate in the cytosol. Cysteine Desulfhydrase (EC 4.4.1.1, 4.4.1.28, 4.4.1.8), encoded by CL_bin_27_GM000139 or CL_bin_27_GM000264. Rhea 24931, 24932; KEGG R00782; MetaNetX MNXR96994.
- 3-Sulfino-L-alanine + 2-Oxoglutarate + H+ → 3-Sulfinopyruvate + L-Glutamate in the cytosol. ASPA2, no gene assigned.